superpathway of adenosylcobalamin salvage from cobinamide I in an organism or community that the file does not name
Subsystem of output_orthofinder_from_sf301 (PaulineGHG/aucomana), a genome-scale metabolic model of an organism or community that the file does not name. It holds 3 reactions and 2 genes.

1. cobinamide kinase-cobinamide phosphate guanylyltransferase
   adenosylcobinamide + ATP → H+ + adenosyl-cobinamide phosphate + ADP  (cytosol)
   Genes: c2479

2. cobinamide kinase-cobinamide phosphate guanylyltransferase
   H+ + adenosyl-cobinamide phosphate + GTP → adenosylcobinamide-GDP + diphosphate  (cytosol)
   Genes: c2479

3. cobalamin 5-phosphate synthase
   adenosylcobinamide-GDP + α-ribazole 5'-phosphate → adenosylcobalamin 5'-phosphate + GMP + H+  (cytosol)
   Genes: c2478